Drug metabolism - other enzymes in Gardnerella vaginalis
Subsystem of 2702.458 (emmamglass/bacterialvaginosis_interactions), a genome-scale metabolic model of Gardnerella vaginalis. It holds 6 reactions and 5 genes.
The model file names no subsystems; reactions are grouped by the subsystem or pathway that their identifiers have in BiGG, VMH, KEGG or MetaCyc, so a group may be only a fragment of its pathway.
Identifiers like atm:ANT_25940 are KEGG genes, often of other species, which seem to stand in for this genome's matching genes.

reaction | equation | compartment | EC | gene rule | PMID
5-fluorouridine:phosphate alpha-D-ribosyltransferase | Ribose 1-phosphate + 5-FU => 5-Fluorouridine + Phosphate | cytosol | 2.4.2.3 | atm:ANT_25940 | -
6-Methylthiopurine 5'-Monophosphate Ribonucleotide:Diphosphate Phospho-D-Ribosyltransferase | 6-Methylmercaptopurine + PRPP <=> 6-Methylthioinosine-5'-monophosphate + PPi + H+ | cytosol | 2.4.2.8 | gvg:HMPREF0421_20441 | -
6-Thioinosine 5'-Monophosphate:Diphosphate Phospho-D-Ribosyltransferase | Mercaptopurine + PRPP <=> 6-Thioinosine 5'-monophosphate + PPi + H+ | cytosol | 2.4.2.8 | gvg:HMPREF0421_20441 | -
6-thioinosine 5'-monophosphate:NAD+ oxidoreductase | 6-Thioinosine 5'-monophosphate + H2O + NAD <=> 6-Thioxanthine 5'-monophosphate + NADH + H+ | cytosol | 1.1.1.205 | gvg:HMPREF0421_20943 or gvh:HMPREF9231_0768 | -
6-Thioxanthine 5'-Monophosphate:L-Glutamine Amido-Ligase (Amp-Forming) | H2O + ATP + L-Glutamine + 6-Thioxanthine 5'-monophosphate <=> 6-Thioguanosine monophosphate + PPi + AMP + L-Glutamate + 3 H+ | cytosol | 6.3.5.2 | gvh:HMPREF9231_0973 | -
6-Thioguanosine Monophosphate:Diphosphate Phospho-D-Ribosyltransferase | Thioguanine + PRPP <=> 6-Thioguanosine monophosphate + PPi + H+ | cytosol | 2.4.2.8 | gvg:HMPREF0421_20441 | -

Genes: gvg:HMPREF0421_20943, gvh:HMPREF9231_0768, atm:ANT_25940, gvg:HMPREF0421_20441, gvh:HMPREF9231_0973